Exchange and demand reactions in Escherichia coli str. K-12 substr. MG1655
Subsystem of EX_glc__D_e10.0-EX_ade_e8.33Context_Model (extrevaro/e-merlin), a genome-scale metabolic model of Escherichia coli str. K-12 substr. MG1655. It holds 33 reactions.

Boundary reactions, extracellular space, both ways: CO2; Co2+; D-Glucose; Reduced glutathione; H+; H2O; Potassium; Copper; Adenine; L-Methionine; Magnesium; Manganese; Molybdate; Ammonium; Calcium; Cob(I)alamin; Nickel; Chloride; Phosphate; Zinc; Sulfate; Fe2+; Iron (Fe3+).

Boundary reactions, extracellular space, leaves the system: Glycine; Glycolate C2H3O3; Hydrogen sulfide; 5-Methylthio-D-ribose; Acetate; Methanol; Cys Gly C5H10N2O3S; Succinate; Ethanol; Formate.